# Cardiolipin Biosynthesis CL(22:5(7Z,10Z,13Z,16Z,19Z)/22:6(4Z,7Z,10Z,13Z,16Z,19Z)/16:0/16:1(9Z)) (SMP0287716)

Organism: Homo sapiens
Category: Metabolite Pathway / Metabolic

## Description
Cardiolipin (CL) is an important component of the inner mitochondrial membrane where it constitutes about 20% of the total lipid composition. It is essential for the optimal function of numerous enzymes that are involved in mitochondrial energy metabolism (Wikipedia). Cardiolipin biosynthesis occurs mainly in the mitochondria, but there also exists an alternative synthesis route for CDP-diacylglycerol that takes place in the endoplasmic reticulum. This second route may supplement this pathway. All membrane-localized enzymes are coloured dark green in the image. First, dihydroxyacetone phosphate (or glycerone phosphate) from glycolysis is used by the cytosolic enzyme glycerol-3-phosphate dehydrogenase [NAD(+)] to synthesize sn-glycerol 3-phosphate. Second, the mitochondrial outer membrane enzyme glycerol-3-phosphate acyltransferase esterifies an acyl-group to the sn-1 position of sn-glycerol 3-phosphate to form 1-acyl-sn-glycerol 3-phosphate (lysophosphatidic acid or LPA). Third, the enzyme 1-acyl-sn-glycerol-3-phosphate acyltransferase converts LPA into phosphatidic acid (PA or 1,2-diacyl-sn-glycerol 3-phosphate) by esterifying an acyl-group to the sn-2 position of the glycerol backbone. PA is then transferred to the inner mitochondrial membrane to continue cardiolipin synthesis. Fourth, magnesium-dependent phosphatidate cytidylyltransferase catalyzes the conversion of PA into CDP-diacylglycerol. Fifth, CDP-diacylglycerol--glycerol-3-phosphate 3-phosphatidyltransferase synthesizes phosphatidylglycerophosphate (PGP). Sixth, phosphatidylglycerophosphatase and protein-tyrosine phosphatase dephosphorylates PGP to form phosphatidylglycerol (PG). Last, cardiolipin synthase catalyzes the synthesis of cardiolipin by transferring a phosphatidyl group from a second CDP-diacylglycerol to PG. It requires a divalent metal cation cofactor.

## Reactions among these elements
1. Dihydroxyacetone phosphate + NADH => Glycerol 3-phosphate + NAD; enzyme: Glycerol-3-phosphate dehydrogenase [NAD(+)], cytoplasmic (GPD1)
2. Clupanodonoyl-CoA + Glycerol 3-phosphate => Coenzyme A + LysoPA(22:5(7Z,10Z,13Z,16Z,19Z)/0:0); enzyme: Glycerol-3-phosphate acyltransferase (GPAM)
3. LysoPA(22:5(7Z,10Z,13Z,16Z,19Z)/0:0) + Docosahexaenoyl-CoA => PA(22:5(7Z,10Z,13Z,16Z,19Z)/22:6(4Z,7Z,10Z,13Z,16Z,19Z)) + Coenzyme A; enzyme: 1-Acyl-sn-glycerol-3-phosphate acyltransferase epsilon (AGPAT5)
4. Cytidine triphosphate + PA(22:5(7Z,10Z,13Z,16Z,19Z)/22:6(4Z,7Z,10Z,13Z,16Z,19Z)) => Pyrophosphate + CDP-DG(22:5(7Z,10Z,13Z,16Z,19Z)/22:6(4Z,7Z,10Z,13Z,16Z,19Z)); enzyme: Phosphatidate cytidylyltransferase 2 (CDS2)
5. CDP-DG(22:5(7Z,10Z,13Z,16Z,19Z)/22:6(4Z,7Z,10Z,13Z,16Z,19Z)) + Glycerol 3-phosphate => PGP(22:5(7Z,10Z,13Z,16Z,19Z)/22:6(4Z,7Z,10Z,13Z,16Z,19Z)) + Cytidine monophosphate; enzyme: CDP-diacylglycerol--glycerol-3-phosphate 3-phosphatidyltransferase, mitochondrial (PGS1)

## Proteins
Glycerol-3-phosphate dehydrogenase [NAD(+)], cytoplasmic (GPD1, P21695); 1-Acyl-sn-glycerol-3-phosphate acyltransferase epsilon (AGPAT5, Q9NUQ2); Phosphatidate cytidylyltransferase 2 (CDS2, O95674); CDP-diacylglycerol--glycerol-3-phosphate 3-phosphatidyltransferase, mitochondrial (PGS1, Q32NB8); Phosphatidylglycerophosphatase and protein-tyrosine phosphatase 1 (PTPMT1, Q8WUK0); Cardiolipin synthase (CRLS1, Q9UJA2); Glycerol-3-phosphate acyltransferase

## Genes in the diagram
GPAM

## Metabolites
CDP-DG(16:0/16:1(9Z)); CDP-DG(22:5(7Z,10Z,13Z,16Z,19Z)/22:6(4Z,7Z,10Z,13Z,16Z,19Z)); Clupanodonoyl-CoA; Coenzyme A; Cytidine monophosphate; Cytidine triphosphate; Dihydroxyacetone phosphate; Docosahexaenoyl-CoA; Glycerol 3-phosphate; Hydrogen Ion; LysoPA(22:5(7Z,10Z,13Z,16Z,19Z)/0:0); NAD; NADH; PA(22:5(7Z,10Z,13Z,16Z,19Z)/22:6(4Z,7Z,10Z,13Z,16Z,19Z)); PG(16:0/16:0); PGP(22:5(7Z,10Z,13Z,16Z,19Z)/22:6(4Z,7Z,10Z,13Z,16Z,19Z)); Phosphate; Pyrophosphate; Water

## References
PMID 16678169, PMID 21173190, PMID 22409430, PMID 18238778, PMID 24549054, PMID 7772607, PMID 14702039, PMID 17974005